Phosphotransferase system (PTS) - Pseudomonas sp. SD17-1
KEGG pathway psdd02060
Organism: Pseudomonas sp. SD17-1 (Prokaryotes > Bacteria > other Gammaproteobacteria > Pseudomonas)
The steps and any description are KEGG's general ones. This genome's genes are matched to them by orthology.
Only part of this genome's gene assignments is listed here.
Class: Environmental Information Processing > Membrane transport

The phosphoenolpyruvate (PEP)-dependent phosphotransferase system (PTS) is a major mechanism used by bacteria for uptake of carbohydrates, particularly hexoses, hexitols, and disaccharides, where the source of energy is from PEP. The PTS consists of two general components, enzyme I (EI) and histidine phosphocarrier protein (HPr), and of membrane-bound sugar specific permeases (enzymes II). Each enzyme II (EII) complex consists of one or two hydrophobic integral membrane domains (domains C and D) and two hydrophilic domains (domains A and B). EII complexes may exist as distinct proteins or as a single multidomain protein. The PTS catalyzes the uptake of carbohydrates and their conversion into their respective phosphoesters during transport. There are four successive phosphoryl transfers in the PTS. Initial autophosphorylation of EI, using PEP as a substrate, is followed by transfer of the phosphoryl group from EI to HPr. EIIA catalyzes the self-phosphoryl transfer from HPr after which the phosphoryl group is transferred to histidine or cysteine residues of EIIB. The sugar is transported through the membrane-bound EIIC and is phosphorylated by the appropriate sugar-specific EIIB.

## Interactions and regulation (reference wiring, genes placed by orthology)
  Key: -> activation, -| inhibition, => induced expression, =| repressed expression, --- binding, -+- dissociation, ..> indirect effect, -/- lost interaction, ... state change.
  Nitrogen is linked to ptsN (relation type not given)

## Genes
  ptsN (N0B28_05190): nitrogen PTS system EIIA component [K02806; EC 2.7.1.-]
  ptsP (N0B28_04420): multiphosphoryl transfer protein [K23993; EC 2.7.3.9, 2.7.1.202]
